Beta oxidation of di-unsaturated fatty acids (n-6) (peroxisomal) in Homo sapiens
Subsystem of blankName (saracardoso/Metabolic_Models), a genome-scale metabolic model of Homo sapiens. It holds 19 reactions and 11 genes.

1. MAR03301, EC 1.3.3.6
   linoleoyl-CoA + O2 → H2O2 + trans,cis,cis-2,9,12-octadecatrienoyl-CoA  (peroxisome)
   Genes: ACOX3 or ACOX1
   Evidence: PMID 8973539, 10407780, 11356167

2. MAR03302, EC 4.2.1.17
   H2O + trans,cis,cis-2,9,12-octadecatrienoyl-CoA → (3S)-3-hydroxylinoleoyl-CoA  (peroxisome)
   Genes: HADHA and EHHADH and ECI1 and ECI2
   Evidence: PMID 9920399, 10407780, 7923814, 9568246

3. MAR03304, EC 1.1.1.35, 1.1.1.211
   (3S)-3-hydroxylinoleoyl-CoA + NAD+ → 3-oxolinoleoyl-CoA + H+ + NADH  (peroxisome)
   Genes: ACAA1 and EHHADH and HSD17B4
   Evidence: PMID 7846063

4. MAR03305, EC 2.3.1.16
   3-oxolinoleoyl-CoA + CoA → acetyl-CoA + cis,cis-palmito-7,10-dienoyl-CoA  (peroxisome)
   Genes: ACAA1 and MYO5B
   Evidence: PMID 10407780, 9920399, 7923814, 9568246

5. MAR03306, EC 1.3.3.6
   cis,cis-palmito-7,10-dienoyl-CoA + O2 → H2O2 + trans,cis,cis-2,7,10-hexadecatrienoyl-CoA  (peroxisome)
   Genes: ACOX3 or ACOX1
   Evidence: PMID 8973539, 10407780, 11356167

6. MAR03307, EC 4.2.1.17
   H2O + trans,cis,cis-2,7,10-hexadecatrienoyl-CoA → (3S)-3-hydroxy-cis,cis-palmito-7,10-dienoyl-CoA  (peroxisome)
   Genes: HADHA and EHHADH and ECI1 and ECI2
   Evidence: PMID 9920399, 9568246, 7923814, 10407780, 7775433, 10407780

7. MAR03309, EC 1.1.1.35, 1.1.1.211
   (3S)-3-hydroxy-cis,cis-palmito-7,10-dienoyl-CoA + NAD+ → 3-oxo-cis,cis-7,10-hexadecadienoyl-CoA + H+ + NADH  (peroxisome)
   Genes: ACAA1 and EHHADH and HSD17B4
   Evidence: PMID 10407780, 7775433

8. MAR03310, EC 2.3.1.16
   3-oxo-cis,cis-7,10-hexadecadienoyl-CoA + CoA → acetyl-CoA + cis,cis-myristo-5,8-dienoyl-CoA  (peroxisome)
   Genes: ACAA1 and MYO5B
   Evidence: PMID 10407780, 9568246, 7923814, 9920399, 7775433, 10407780

9. MAR03311, EC 1.3.3.6
   cis,cis-myristo-5,8-dienoyl-CoA + O2 → H2O2 + trans-2-cis,cis-5,8-tetradecatrienoyl-CoA  (peroxisome)
   Genes: ACOX3 or ACOX1
   Evidence: PMID 8973539, 10407780, 11356167

10. MAR03312, EC 4.2.1.17
   H2O + trans-2-cis,cis-5,8-tetradecatrienoyl-CoA → 3(S)-hydroxy-(5Z,8Z)-tetradecadienoyl-CoA  (peroxisome)
   Genes: HADHA and EHHADH and ECI1 and ECI2
   Evidence: PMID 9920399, 10407780, 7923814, 9568246

11. MAR03314, EC 1.1.1.35, 1.1.1.211
   3(S)-hydroxy-(5Z,8Z)-tetradecadienoyl-CoA + NAD+ → 3-oxo-cis,cis-5,8-tetradecadienoyl-CoA + H+ + NADH  (peroxisome)
   Genes: ACAA1 and EHHADH and HSD17B4
   Evidence: PMID 11451959

12. MAR03315, EC 2.3.1.16
   3-oxo-cis,cis-5,8-tetradecadienoyl-CoA + CoA → acetyl-CoA + cis,cis-3,6-dodecadienoyl-CoA  (peroxisome)
   Genes: ACAA1 and MYO5B
   Evidence: PMID 10407780, 9920399, 7923814, 9568246

13. MAR03316, EC 5.3.3.8
   cis,cis-3,6-dodecadienoyl-CoA → trans,cis-lauro-2,6-dienoyl-CoA  (peroxisome)
   Genes: HADHA and EHHADH and ECI1 and ECI2
   Evidence: PMID 10407780

14. MAR03317, EC 4.2.1.17
   H2O + trans,cis-lauro-2,6-dienoyl-CoA → (3S)-3-hydroxydodec-cis-6-enoyl-CoA  (peroxisome)
   Genes: HADHA and EHHADH and ECI1 and ECI2
   Evidence: PMID 9920399, 10407780, 7923814, 9568246

15. MAR03319, EC 1.1.1.35, 1.1.1.211
   (3S)-3-hydroxydodec-cis-6-enoyl-CoA + NAD+ → 3-oxolaur-6-cis-enoyl-CoA + H+ + NADH  (peroxisome)
   Genes: ACAA1 and EHHADH and HSD17B4

16. MAR03320, EC 2.3.1.16
   3-oxolaur-6-cis-enoyl-CoA + CoA → 4-cis-decenoyl-CoA + acetyl-CoA  (peroxisome)
   Genes: ACAA1 and MYO5B
   Evidence: PMID 7923814, 9920399, 10407780, 9568246

17. MAR03321, EC 1.3.3.6
   4-cis-decenoyl-CoA → 2-trans-4-cis-decadienoyl-CoA + 2 H+  (peroxisome)
   Genes: ACOX3 or ACOX1
   Evidence: PMID 8973539, 10407780, 11356167

18. MAR03322, EC 1.3.1.34
   2-trans-4-cis-decadienoyl-CoA + H+ + NADH → NAD+ + trans-3-decenoyl-CoA  (peroxisome)
   Genes: DECR1 or DECR2
   Evidence: PMID 7775433, 11356164

19. MAR03323, EC 5.3.3.8
   (2E)-decenoyl-CoA ⇌ trans-3-decenoyl-CoA  (peroxisome)
   Genes: HADHA and EHHADH and ECI1 and ECI2